AGORA2 Burkholderia cepacia GG4: Benzoate degradation
Organism: Burkholderia cepacia GG4
9 reactions and 13 genes.

1. 2-Oxo-2,5-dihydrofuran-5-acetate delta3-delat2-isomerase (25K5O2AI), EC 5.3.3.4
   Muconolactone ⇌ 5-Oxo-4,5-dihydrofuran-2-acetate  (cytosol)
   Genes: g.23290.CDS.5000

2. 3-oxoadipate enol-lactone hydrolase (OXOAEL), EC 3.1.1.24
   5-Oxo-4,5-dihydrofuran-2-acetate + H2O → 3-Oxoadipate + H+  (cytosol)
   Genes: g.23290.CDS.4957

3. 4-oxalocrotonate tautomerase (2HMCOXT), EC 5.3.2.6
   2-Hydroxymuconate ⇌ 4-Oxalocrotonate  (cytosol)
   Genes: g.23290.CDS.5821 or g.23290.CDS.4456

4. protocatechuate 3,4-dioxygenase (34DCCBR), EC 1.13.11.3
   Protocatechuate + O2 → 3-Carboxy-cis,cis-muconate + 2 H+  (cytosol)
   Genes: g.23290.CDS.4344 or g.23290.CDS.4467

5. 2-Carboxy-2,5-dihydro-5-oxofuran-2-acetate lyase (decyclizing) (PCAB), EC 5.5.1.2
   2-Carboxy-2,5-dihydro-5-oxofuran-2-acetate ⇌ 3-Carboxy-cis,cis-muconate + H+  (cytosol)
   Genes: g.23290.CDS.5109

6. 3-oxoadipyl-CoA thiolase (3OXCOAT), EC 2.3.1.174
   CoA + 3-Oxoadipyl-CoA → Acetyl-CoA + Succinyl-CoA  (cytosol)

7. catechol 1,2-dioxygenase (CATDOX), EC 1.13.11.1
   Catechol + O2 → cis,cis-Muconate + H+  (cytosol)
   Genes: g.23290.CDS.5117 or g.23290.CDS.5117

8. muconate cycloisomerase (MUCCYCI), EC 5.5.1.1
   cis,cis-Muconate + H+ ⇌ mucolactone  (cytosol)
   Genes: g.23290.CDS.5758

9. 4-carboxymuconolactone decarboxylase (CMLDC), EC 4.1.1.44
   2-Carboxy-2,5-dihydro-5-oxofuran-2-acetate + H+ → 5-Oxo-4,5-dihydrofuran-2-acetate + CO2  (cytosol)
   Genes: g.23290.CDS.3426 or g.23290.CDS.5115 or g.23290.CDS.5918 or g.23290.CDS.1515